A KEGG organism pathway
Organism: Photorhabdus akhurstii (Prokaryotes > Bacteria > Enterobacteria > Photorhabdus) (part 3 of 9)
Genes are placed on KEGG's reference pathway by orthology. The organism may not use every step.

Reaction sequence 16
(4) 2-Polyprenylphenol <=> 2-Polyprenyl-6-hydroxyphenol. 2-Polyprenylphenol + NADPH + H+ + Oxygen <=> 2-Polyprenyl-6-hydroxyphenol + NADP+ + H2O (R08768, EC 1.14.13.240). Catalysed by 2-polyprenylphenol 6-hydroxylase: B0X70_18155.
(5) 2-Polyprenyl-6-hydroxyphenol <=> 2-Polyprenyl-6-methoxyphenol. 2-Polyprenyl-6-hydroxyphenol + S-Adenosyl-L-methionine <=> 2-Polyprenyl-6-methoxyphenol + S-Adenosyl-L-homocysteine (R08769, EC 2.1.1.222). Catalysed by 2-polyprenyl-6-hydroxyphenyl methylase / 3-demethylubiquinone-9 3-methyltransferase: B0X70_15635.
(6) 2-Polyprenyl-6-methoxyphenol <=> 2-Methoxy-6-all-trans-polyprenyl-1,4-benzoquinol. 2-Polyprenyl-6-methoxyphenol + Oxygen <=> 2-Methoxy-6-all-trans-polyprenyl-1,4-benzoquinol + H2O (R12658, EC 1.14.13.-). Catalysed by 2-octaprenyl-6-methoxyphenol hydroxylase: B0X70_18160.
(7) 2-Methoxy-6-all-trans-polyprenyl-1,4-benzoquinol <=> 5-Methoxy-2-methyl-3-(all-trans-polyprenyl)benzene-1,4-diol. S-Adenosyl-L-methionine + 2-Methoxy-6-all-trans-polyprenyl-1,4-benzoquinol <=> S-Adenosyl-L-homocysteine + 5-Methoxy-2-methyl-3-(all-trans-polyprenyl)benzene-1,4-diol (R09737, EC 2.1.1.201). Catalysed by demethylmenaquinone methyltransferase / 2-methoxy-6-polyprenyl-1,4-benzoquinol methylase: B0X70_22365.
(8) 5-Methoxy-2-methyl-3-(all-trans-polyprenyl)benzene-1,4-diol <=> 3-Demethylubiquinol. 5-Methoxy-2-methyl-3-(all-trans-polyprenyl)benzene-1,4-diol + Reduced acceptor + Oxygen <=> 3-Demethylubiquinol + Acceptor + H2O (R12067, EC 1.14.99.60). Catalysed by 3-demethoxyubiquinol 3-hydroxylase: ubiF (B0X70_06690).
(9) 3-Demethylubiquinol <=> Ubiquinol. S-Adenosyl-L-methionine + 3-Demethylubiquinol <=> S-Adenosyl-L-homocysteine + Ubiquinol (R12657, EC 2.1.1.64). Catalysed by 2-polyprenyl-6-hydroxyphenyl methylase / 3-demethylubiquinone-9 3-methyltransferase: B0X70_15635.

Reaction sequence 17 (genes listed for only part of it)
(1) L-Aspartate <=> 4-Phospho-L-aspartate. Reaction R00480 (B0X70_02485, B0X70_03340, metL), as in step 1 of reaction sequence 10.
(2) 4-Phospho-L-aspartate <=> L-Aspartate 4-semialdehyde. Reaction R02291 (B0X70_00040), as in step 2 of reaction sequence 10.
(3) L-Aspartate 4-semialdehyde <=> L-Homoserine. L-Homoserine + NAD+ <=> L-Aspartate 4-semialdehyde + NADH + H+ (R01773, EC 1.1.1.3). Catalysed by bifunctional aspartokinase / homoserine dehydrogenase 1: B0X70_03340; bifunctional aspartokinase / homoserine dehydrogenase 2: metL. Alternatively: L-Homoserine + NADP+ <=> L-Aspartate 4-semialdehyde + NADPH + H+ (R01775, EC 1.1.1.3). Catalysed by bifunctional aspartokinase / homoserine dehydrogenase 1: B0X70_03340; bifunctional aspartokinase / homoserine dehydrogenase 2: metL.
(4) L-Homoserine <=> O-Succinyl-L-homoserine. Succinyl-CoA + L-Homoserine <=> CoA + O-Succinyl-L-homoserine (R01777, EC 2.3.1.46). Catalysed by homoserine O-succinyltransferase/O-acetyltransferase: B0X70_02400.
(5) O-Succinyl-L-homoserine <=> L-Cystathionine. O-Succinyl-L-homoserine + L-Cysteine <=> L-Cystathionine + Succinate (R03260, EC 2.5.1.48). Catalysed by cystathionine gamma-synthase: B0X70_24120.
(6) From the product of step 3: L-Homoserine <=> O-Phospho-L-homoserine. ATP + L-Homoserine <=> ADP + O-Phospho-L-homoserine (R01771, EC 2.7.1.39). Catalysed by homoserine kinase: B0X70_03345.
(7) O-Phospho-L-homoserine <=> L-Cystathionine. Reaction R13363. No gene is listed for this step.
(8) L-Cystathionine <=> L-Homocysteine. L-Cystathionine + H2O <=> L-Homocysteine + Ammonia + Pyruvate (R01286, EC 4.4.1.13). Catalysed by cysteine-S-conjugate beta-lyase: B0X70_19725.
(9) L-Homocysteine <=> L-Methionine. 5-Methyltetrahydropteroyltri-L-glutamate + L-Homocysteine <=> Tetrahydropteroyltri-L-glutamate + L-Methionine (R04405, EC 2.1.1.14). Catalysed by 5-methyltetrahydropteroyltriglutamate--homocysteine methyltransferase: B0X70_22400.

Reaction sequence 18
(1) D-Glyceraldehyde 3-phosphate + Pyruvate <=> 1-Deoxy-D-xylulose 5-phosphate. Pyruvate + D-Glyceraldehyde 3-phosphate <=> 1-Deoxy-D-xylulose 5-phosphate + CO2 (R05636, EC 2.2.1.7). Catalysed by 1-deoxy-D-xylulose-5-phosphate synthase: B0X70_19360.
(2) 1-Deoxy-D-xylulose 5-phosphate <=> 2-C-Methyl-D-erythritol 4-phosphate. 2-C-Methyl-D-erythritol 4-phosphate + NADP+ <=> 1-Deoxy-D-xylulose 5-phosphate + NADPH + H+ (R05688, EC 1.1.1.267). Catalysed by 1-deoxy-D-xylulose-5-phosphate reductoisomerase: B0X70_03865.
(3) 2-C-Methyl-D-erythritol 4-phosphate <=> 4-(Cytidine 5'-diphospho)-2-C-methyl-D-erythritol. 2-C-Methyl-D-erythritol 4-phosphate + CTP <=> 4-(Cytidine 5'-diphospho)-2-C-methyl-D-erythritol + Diphosphate (R05633, EC 2.7.7.60). Catalysed by 2-C-methyl-D-erythritol 4-phosphate cytidylyltransferase: B0X70_04070.
(4) 4-(Cytidine 5'-diphospho)-2-C-methyl-D-erythritol <=> 2-Phospho-4-(cytidine 5'-diphospho)-2-C-methyl-D-erythritol. 4-(Cytidine 5'-diphospho)-2-C-methyl-D-erythritol + ATP <=> 2-Phospho-4-(cytidine 5'-diphospho)-2-C-methyl-D-erythritol + ADP (R05634, EC 2.7.1.148). Catalysed by 4-diphosphocytidyl-2-C-methyl-D-erythritol kinase: B0X70_10630.
(5) 2-Phospho-4-(cytidine 5'-diphospho)-2-C-methyl-D-erythritol <=> 2-C-Methyl-D-erythritol 2,4-cyclodiphosphate. 2-Phospho-4-(cytidine 5'-diphospho)-2-C-methyl-D-erythritol <=> 2-C-Methyl-D-erythritol 2,4-cyclodiphosphate + CMP (R05637, EC 4.6.1.12). Catalysed by 2-C-methyl-D-erythritol 2,4-cyclodiphosphate synthase: B0X70_04075.
(6) 2-C-Methyl-D-erythritol 2,4-cyclodiphosphate <=> 1-Hydroxy-2-methyl-2-butenyl 4-diphosphate. 2-C-Methyl-D-erythritol 2,4-cyclodiphosphate + 2 Reduced ferredoxin <=> 1-Hydroxy-2-methyl-2-butenyl 4-diphosphate + H2O + 2 Oxidized ferredoxin (R08689, EC 1.17.7.1). Catalysed by (E)-4-hydroxy-3-methylbut-2-enyl-diphosphate synthase: B0X70_06995. Alternatively: 1-Hydroxy-2-methyl-2-butenyl 4-diphosphate + H2O + Oxidized flavodoxin <=> 2-C-Methyl-D-erythritol 2,4-cyclodiphosphate + Reduced flavodoxin (R10859, EC 1.17.7.3). Catalysed by (E)-4-hydroxy-3-methylbut-2-enyl-diphosphate synthase: B0X70_06995.
(7) 1-Hydroxy-2-methyl-2-butenyl 4-diphosphate <=> Isopentenyl diphosphate. 1-Hydroxy-2-methyl-2-butenyl 4-diphosphate + 2 Reduced ferredoxin + 2 H+ <=> Isopentenyl diphosphate + 2 Oxidized ferredoxin + H2O (R05884, EC 1.17.7.4). Catalysed by 4-hydroxy-3-methylbut-2-en-1-yl diphosphate reductase: B0X70_03480.
(8) Isopentenyl diphosphate <=> Dimethylallyl diphosphate (R01123, EC 5.3.3.2). Catalysed by isopentenyl-diphosphate Delta-isomerase: B0X70_02685, B0X70_20350.

Reaction sequence 19 (genes listed for only part of it)
(1) Sulfur-carrier protein <=> Adenylyl-[sulfur-carrier protein]. Sulfur-carrier protein + ATP <=> Adenylyl-[sulfur-carrier protein] + Diphosphate (R07459, EC 2.7.7.73). Catalysed by sulfur carrier protein ThiS adenylyltransferase: B0X70_02300.
(2) Adenylyl-[sulfur-carrier protein] <=> Thiocarboxy-[sulfur-carrier protein]. [Enzyme]-S-sulfanylcysteine + Adenylyl-[sulfur-carrier protein] + Reduced acceptor <=> AMP + Thiocarboxy-[sulfur-carrier protein] + [Enzyme]-cysteine + Acceptor (R07461, EC 2.8.1.4). Catalysed by tRNA uracil 4-sulfurtransferase: B0X70_19345.
(3) New starting compound: L-Tyrosine <=> Iminoglycine. L-Tyrosine + S-Adenosyl-L-methionine + Reduced acceptor <=> Iminoglycine + 4-Cresol + 5'-Deoxyadenosine + L-Methionine + Acceptor (R10246, EC 4.1.99.19). Catalysed by 2-iminoacetate synthase: B0X70_02285.
(4) 1-Deoxy-D-xylulose 5-phosphate + Iminoglycine + Thiocarboxy-[sulfur-carrier protein] <=> 2-[(2R,5Z)-2-Carboxy-4-methylthiazol-5(2H)-ylidene]ethyl phosphate. 1-Deoxy-D-xylulose 5-phosphate + Iminoglycine + Thiocarboxy-[sulfur-carrier protein] <=> 2-[(2R,5Z)-2-Carboxy-4-methylthiazol-5(2H)-ylidene]ethyl phosphate + Sulfur-carrier protein + 2 H2O (R10247, EC 2.8.1.10). Catalysed by thiazole synthase: B0X70_02290.
(5) 2-[(2R,5Z)-2-Carboxy-4-methylthiazol-5(2H)-ylidene]ethyl phosphate <=> 2-(2-Carboxy-4-methylthiazol-5-yl)ethyl phosphate. Reaction R09977. No gene is listed for this step.
(6) New starting compound: Aminoimidazole ribotide <=> 4-Amino-2-methyl-5-(phosphooxymethyl)pyrimidine. Aminoimidazole ribotide + S-Adenosyl-L-methionine <=> 4-Amino-2-methyl-5-(phosphooxymethyl)pyrimidine + 5'-Deoxyadenosine + L-Methionine + Formate + CO (R03472, EC 4.1.99.17). Catalysed by phosphomethylpyrimidine synthase: B0X70_02310.
(7) 4-Amino-2-methyl-5-(phosphooxymethyl)pyrimidine <=> 4-Amino-5-hydroxymethyl-2-methylpyrimidine diphosphate. ATP + 4-Amino-2-methyl-5-(phosphooxymethyl)pyrimidine <=> ADP + 4-Amino-5-hydroxymethyl-2-methylpyrimidine diphosphate (R04509, EC 2.7.4.7). Catalysed by hydroxymethylpyrimidine/phosphomethylpyrimidine kinase: B0X70_14185.
(8) 4-Amino-5-hydroxymethyl-2-methylpyrimidine diphosphate + 2-(2-Carboxy-4-methylthiazol-5-yl)ethyl phosphate <=> Thiamin monophosphate. 4-Amino-5-hydroxymethyl-2-methylpyrimidine diphosphate + 2-(2-Carboxy-4-methylthiazol-5-yl)ethyl phosphate <=> Thiamin monophosphate + Diphosphate + CO2 (R10712, EC 2.5.1.3). Catalysed by thiamine-phosphate pyrophosphorylase: B0X70_02305.
(9) Thiamin monophosphate <=> Thiamin diphosphate. ATP + Thiamin monophosphate <=> ADP + Thiamin diphosphate (R00617, EC 2.7.4.16). Catalysed by thiamine-monophosphate kinase: B0X70_19385.

Reaction sequence 20
(1) ADP <=> dADP. dADP + Thioredoxin disulfide + H2O <=> Thioredoxin + ADP (R02017, EC 1.17.4.1). Catalysed by ribonucleoside-diphosphate reductase alpha chain: B0X70_06545, B0X70_15640; ribonucleoside-diphosphate reductase beta chain: B0X70_06540, B0X70_15645.
(2) dADP <=> dATP. ATP + dADP <=> ADP + dATP (R01137, EC 2.7.4.6). Catalysed by nucleoside-diphosphate kinase: B0X70_06975.
(3) New starting compound: GDP <=> dGDP. dGDP + Thioredoxin disulfide + H2O <=> GDP + Thioredoxin (R02019, EC 1.17.4.1). Catalysed by ribonucleoside-diphosphate reductase alpha chain: B0X70_06545, B0X70_15640; ribonucleoside-diphosphate reductase beta chain: B0X70_06540, B0X70_15645.
(4) dGDP <=> dGTP. ATP + dGDP <=> ADP + dGTP (R01857, EC 2.7.4.6). Catalysed by nucleoside-diphosphate kinase: B0X70_06975.
(5) New starting compound: CDP <=> dCDP. dCDP + Thioredoxin disulfide + H2O <=> Thioredoxin + CDP (R02024, EC 1.17.4.1). Catalysed by ribonucleoside-diphosphate reductase alpha chain: B0X70_06545, B0X70_15640; ribonucleoside-diphosphate reductase beta chain: B0X70_06540, B0X70_15645.
(6) dCDP <=> dCTP. ATP + dCDP <=> ADP + dCTP (R02326, EC 2.7.4.6). Catalysed by nucleoside-diphosphate kinase: B0X70_06975.
(7) New starting compound: UDP <=> dUDP. dUDP + Thioredoxin disulfide + H2O <=> Thioredoxin + UDP (R02018, EC 1.17.4.1). Catalysed by ribonucleoside-diphosphate reductase alpha chain: B0X70_06545, B0X70_15640; ribonucleoside-diphosphate reductase beta chain: B0X70_06540, B0X70_15645.
(8) dUDP <=> dUTP. ATP + dUDP <=> ADP + dUTP (R02331, EC 2.7.4.6). Catalysed by nucleoside-diphosphate kinase: B0X70_06975.

Reaction sequence 21
(1) Oxaloacetate <=> Phosphoenolpyruvate. ATP + Oxaloacetate <=> ADP + Phosphoenolpyruvate + CO2 (R00341, EC 4.1.1.49). Catalysed by phosphoenolpyruvate carboxykinase (ATP): B0X70_00470.
(2) Phosphoenolpyruvate <=> 2-Phospho-D-glycerate. Reaction R00658 (B0X70_04965), as in step 9 of reaction sequence 9.
(3) 2-Phospho-D-glycerate <=> 3-Phospho-D-glycerate. Reaction R01518 (gpmA, B0X70_03320), as in step 8 of reaction sequence 9.
(4) 3-Phospho-D-glycerate <=> 3-Phospho-D-glyceroyl phosphate. Reaction R01512 (B0X70_05120), as in step 7 of reaction sequence 9.
(5) 3-Phospho-D-glyceroyl phosphate <=> D-Glyceraldehyde 3-phosphate. Reaction R01061 (B0X70_12980), as in step 6 of reaction sequence 9.
(6) D-Glyceraldehyde 3-phosphate <=> Glycerone phosphate. Reaction R01015 (B0X70_24205), as in step 5 of reaction sequence 9.
(7) Glycerone phosphate + D-Glyceraldehyde 3-phosphate <=> D-Fructose 1,6-bisphosphate. Reaction R01068 (B0X70_05125, B0X70_14180, B0X70_03095), as in step 4 of reaction sequence 9.
(8) D-Fructose 1,6-bisphosphate <=> D-Fructose 6-phosphate. D-Fructose 1,6-bisphosphate + H2O <=> D-Fructose 6-phosphate + Orthophosphate (R00762, EC 3.1.3.11). Catalysed by fructose-1,6-bisphosphatase I: B0X70_22915.

Reaction sequence 22
(1) GTP <=> Formamidopyrimidine nucleoside triphosphate. Reaction R00428 (B0X70_08025, B0X70_14240), as in step 1 of reaction sequence 3.
(2) Formamidopyrimidine nucleoside triphosphate <=> 2,5-Diaminopyrimidine nucleoside triphosphate. Reaction R05046 (B0X70_08025, B0X70_14240), as in step 2 of reaction sequence 3.
(3) 2,5-Diaminopyrimidine nucleoside triphosphate <=> 2,5-Diamino-6-(5'-triphosphoryl-3',4'-trihydroxy-2'-oxopentyl)-amino-4-oxopyrimidine. Reaction R05048 (B0X70_08025, B0X70_14240), as in step 3 of reaction sequence 3.
(4) 2,5-Diamino-6-(5'-triphosphoryl-3',4'-trihydroxy-2'-oxopentyl)-amino-4-oxopyrimidine <=> 7,8-Dihydroneopterin 3'-triphosphate. Reaction R04639 (B0X70_08025, B0X70_14240), as in step 4 of reaction sequence 3.
(5) 7,8-Dihydroneopterin 3'-triphosphate <=> 6-Carboxy-5,6,7,8-tetrahydropterin. 7,8-Dihydroneopterin 3'-triphosphate + H2O <=> 6-Carboxy-5,6,7,8-tetrahydropterin + Acetaldehyde + Triphosphate (R09959, EC 4.1.2.50). Catalysed by 6-pyruvoyltetrahydropterin/6-carboxytetrahydropterin synthase: B0X70_04025, B0X70_14245.
(6) 6-Carboxy-5,6,7,8-tetrahydropterin <=> 7-Carboxy-7-carbaguanine. 6-Carboxy-5,6,7,8-tetrahydropterin <=> 7-Carboxy-7-carbaguanine + Ammonia (R10002, EC 4.3.99.3). Catalysed by 7-carboxy-7-deazaguanine synthase: B0X70_04020.
(7) 7-Carboxy-7-carbaguanine <=> 7-Cyano-7-carbaguanine. 2 ATP + Ammonia + 7-Carboxy-7-carbaguanine <=> 2 AMP + 2 Diphosphate + 7-Cyano-7-carbaguanine (R09978, EC 6.3.4.20). Catalysed by 7-cyano-7-deazaguanine synthase: B0X70_19235.
(8) 7-Cyano-7-carbaguanine <=> 7-Aminomethyl-7-carbaguanine. 7-Aminomethyl-7-carbaguanine + 2 NADP+ <=> 7-Cyano-7-carbaguanine + 2 NADPH + 2 H+ (R07605, EC 1.7.1.13). Catalysed by 7-cyano-7-deazaguanine reductase: B0X70_03780.

Reaction sequence 23
(1) Phosphoenolpyruvate + D-Erythrose 4-phosphate <=> 2-Dehydro-3-deoxy-D-arabino-heptonate 7-phosphate. Phosphoenolpyruvate + D-Erythrose 4-phosphate + H2O <=> 2-Dehydro-3-deoxy-D-arabino-heptonate 7-phosphate + Orthophosphate (R01826, EC 2.5.1.54). Catalysed by 3-deoxy-7-phosphoheptulonate synthase: B0X70_06410, B0X70_07655, B0X70_13370.
(2) 2-Dehydro-3-deoxy-D-arabino-heptonate 7-phosphate <=> 3-Dehydroquinate. 2-Dehydro-3-deoxy-D-arabino-heptonate 7-phosphate <=> 3-Dehydroquinate + Orthophosphate (R03083, EC 4.2.3.4). Catalysed by 3-dehydroquinate synthase: B0X70_00415.
(3) 3-Dehydroquinate <=> 3-Dehydroshikimate. 3-Dehydroquinate <=> 3-Dehydroshikimate + H2O (R03084, EC 4.2.1.10). Catalysed by 3-dehydroquinate dehydratase II: B0X70_20710.
(4) 3-Dehydroshikimate <=> Shikimate. Shikimate + NADP+ <=> 3-Dehydroshikimate + NADPH + H+ (R02413, EC 1.1.1.25). Catalysed by shikimate dehydrogenase: B0X70_23745.
(5) Shikimate <=> Shikimate 3-phosphate. ATP + Shikimate <=> ADP + Shikimate 3-phosphate (R02412, EC 2.7.1.71). Catalysed by shikimate kinase: B0X70_06300.
(6) Shikimate 3-phosphate <=> 5-O-(1-Carboxyvinyl)-3-phosphoshikimate. Phosphoenolpyruvate + Shikimate 3-phosphate <=> Orthophosphate + 5-O-(1-Carboxyvinyl)-3-phosphoshikimate (R03460, EC 2.5.1.19). Catalysed by 3-phosphoshikimate 1-carboxyvinyltransferase: B0X70_08430, B0X70_14100, B0X70_14105.
(7) 5-O-(1-Carboxyvinyl)-3-phosphoshikimate <=> Chorismate. 5-O-(1-Carboxyvinyl)-3-phosphoshikimate <=> Chorismate + Orthophosphate (R01714, EC 4.2.3.5). Catalysed by chorismate synthase: B0X70_16470.

Reaction sequence 24
(1) D-Erythrose 4-phosphate <=> 4-Phospho-D-erythronate. D-Erythrose 4-phosphate + NAD+ + H2O <=> 4-Phospho-D-erythronate + NADH + H+ (R01825, EC 1.2.1.72). Catalysed by D-erythrose 4-phosphate dehydrogenase: B0X70_05115.
(2) 4-Phospho-D-erythronate <=> 2-Oxo-3-hydroxy-4-phosphobutanoate. 4-Phospho-D-erythronate + NAD+ <=> 2-Oxo-3-hydroxy-4-phosphobutanoate + NADH + H+ (R04210, EC 1.1.1.290). Catalysed by erythronate-4-phosphate dehydrogenase: B0X70_16360.
(3) 2-Oxo-3-hydroxy-4-phosphobutanoate <=> O-Phospho-4-hydroxy-L-threonine. O-Phospho-4-hydroxy-L-threonine + 2-Oxoglutarate <=> 2-Oxo-3-hydroxy-4-phosphobutanoate + L-Glutamate (R05085, EC 2.6.1.52). Catalysed by phosphoserine aminotransferase: B0X70_08425.
(4) O-Phospho-4-hydroxy-L-threonine <=> 2-Amino-3-oxo-4-phosphonooxybutyrate. O-Phospho-4-hydroxy-L-threonine + NAD+ <=> 2-Amino-3-oxo-4-phosphonooxybutyrate + NADH + H+ (R05681, EC 1.1.1.262). Catalysed by 4-hydroxythreonine-4-phosphate dehydrogenase: B0X70_03525.
(5) 2-Amino-3-oxo-4-phosphonooxybutyrate <=> 3-Amino-2-oxopropyl phosphate. 2-Amino-3-oxo-4-phosphonooxybutyrate <=> 3-Amino-2-oxopropyl phosphate + CO2 (R07406, EC 1.1.1.262). Catalysed by 4-hydroxythreonine-4-phosphate dehydrogenase: B0X70_03525.
(6) 3-Amino-2-oxopropyl phosphate <=> Pyridoxine phosphate. 3-Amino-2-oxopropyl phosphate + 1-Deoxy-D-xylulose 5-phosphate <=> Pyridoxine phosphate + Orthophosphate + 2 H2O (R05838, EC 2.6.99.2). Catalysed by pyridoxine 5-phosphate synthase: B0X70_17175.
(7) Pyridoxine phosphate <=> Pyridoxal phosphate. Pyridoxine phosphate + Oxygen <=> Hydrogen peroxide + Pyridoxal phosphate (R00278, EC 1.4.3.5). Catalysed by pyridoxamine 5'-phosphate oxidase: B0X70_13185.

Reaction sequence 25
(1) D-Fructose 6-phosphate <=> D-Glucosamine 6-phosphate. L-Glutamine + D-Fructose 6-phosphate <=> L-Glutamate + D-Glucosamine 6-phosphate (R00768, EC 2.6.1.16). Catalysed by glutamine---fructose-6-phosphate transaminase (isomerizing): B0X70_00170.
(2) D-Glucosamine 6-phosphate <=> alpha-D-Glucosamine 1-phosphate. alpha-D-Glucosamine 1-phosphate <=> D-Glucosamine 6-phosphate (R02060, EC 5.4.2.10). Catalysed by phosphoglucosamine mutase: B0X70_22830.
(3) alpha-D-Glucosamine 1-phosphate <=> N-Acetyl-alpha-D-glucosamine 1-phosphate. Acetyl-CoA + alpha-D-Glucosamine 1-phosphate <=> CoA + N-Acetyl-alpha-D-glucosamine 1-phosphate (R05332, EC 2.3.1.157). Catalysed by bifunctional UDP-N-acetylglucosamine pyrophosphorylase / glucosamine-1-phosphate N-acetyltransferase: B0X70_00175.
(4) N-Acetyl-alpha-D-glucosamine 1-phosphate <=> UDP-N-acetyl-alpha-D-glucosamine. UTP + N-Acetyl-alpha-D-glucosamine 1-phosphate <=> Diphosphate + UDP-N-acetyl-alpha-D-glucosamine (R00416, EC 2.7.7.23). Catalysed by bifunctional UDP-N-acetylglucosamine pyrophosphorylase / glucosamine-1-phosphate N-acetyltransferase: B0X70_00175.
(5) UDP-N-acetyl-alpha-D-glucosamine <=> UDP-N-acetyl-3-(1-carboxyvinyl)-D-glucosamine. Phosphoenolpyruvate + UDP-N-acetyl-alpha-D-glucosamine <=> UDP-N-acetyl-3-(1-carboxyvinyl)-D-glucosamine + Orthophosphate (R00660, EC 2.5.1.7). Catalysed by UDP-N-acetylglucosamine 1-carboxyvinyltransferase: B0X70_20550.
(6) UDP-N-acetyl-3-(1-carboxyvinyl)-D-glucosamine <=> UDP-N-acetylmuramate. UDP-N-acetylmuramate + NAD+ <=> UDP-N-acetyl-3-(1-carboxyvinyl)-D-glucosamine + NADH + H+ (R03191, EC 1.3.1.98). Catalysed by UDP-N-acetylmuramate dehydrogenase: B0X70_23980. Alternatively: UDP-N-acetylmuramate + NADP+ <=> UDP-N-acetyl-3-(1-carboxyvinyl)-D-glucosamine + NADPH + H+ (R03192, EC 1.3.1.98). Catalysed by UDP-N-acetylmuramate dehydrogenase: B0X70_23980.

Reaction sequence 26 (genes listed for only part of it)
(1) Oxaloacetate + Propanoyl-CoA <=> 2-Methylcitrate. 2-Methylcitrate + CoA <=> Propanoyl-CoA + Oxaloacetate + H2O (R00931, EC 2.3.3.5). Catalysed by 2-methylcitrate synthase: B0X70_17885.
(2) 2-Methylcitrate <=> 2-Methyl-trans-aconitate. Reaction R11263. No gene is listed for this step.
(3) 2-Methyl-trans-aconitate <=> (Z)-But-2-ene-1,2,3-tricarboxylate. Reaction R11264. No gene is listed for this step.
Alternative to steps 2-3: 2-Methylcitrate <=> (Z)-But-2-ene-1,2,3-tricarboxylate. 2-Methylcitrate <=> (Z)-But-2-ene-1,2,3-tricarboxylate + H2O (R04424, EC 4.2.1.79). Catalysed by 2-methylcitrate dehydratase: B0X70_17880.
(4) (Z)-But-2-ene-1,2,3-tricarboxylate <=> (2S,3R)-3-Hydroxybutane-1,2,3-tricarboxylate. (2S,3R)-3-Hydroxybutane-1,2,3-tricarboxylate <=> (Z)-But-2-ene-1,2,3-tricarboxylate + H2O (R04425, EC 4.2.1.99). Catalysed by aconitate hydratase 2 / 2-methylisocitrate dehydratase: B0X70_18240; aconitate hydratase A / 2-methylisocitrate dehydratase: B0X70_12390.
(5) (2S,3R)-3-Hydroxybutane-1,2,3-tricarboxylate <=> Succinate. (2S,3R)-3-Hydroxybutane-1,2,3-tricarboxylate <=> Pyruvate + Succinate (R00409, EC 4.1.3.30). Catalysed by isocitrate/methylisocitrate lyase: B0X70_02410; methylisocitrate lyase: B0X70_17890.
(6) Succinate <=> Fumarate. Reaction R02164 (B0X70_07330, sdhB, B0X70_07320, B0X70_07325, B0X70_20965, B0X70_20970, B0X70_20975, B0X70_20980), as in step 8 of reaction sequence 4.
(7) Fumarate <=> (S)-Malate. Reaction R01082 (B0X70_12135), as in step 9 of reaction sequence 4.
(8) (S)-Malate <=> Oxaloacetate. Reaction R00342 (B0X70_22900), as in step 10 of reaction sequence 4.

Reaction sequence 27
(1) Chorismate <=> Anthranilate. Chorismate + Ammonia <=> Anthranilate + Pyruvate + H2O (R00985, EC 4.1.3.27). Catalysed by anthranilate synthase component I: B0X70_12500; anthranilate synthase component II: B0X70_12505. Alternatively: Chorismate + L-Glutamine <=> Anthranilate + Pyruvate + L-Glutamate (R00986, EC 4.1.3.27). Catalysed by anthranilate synthase component I: B0X70_12500; anthranilate synthase component II: B0X70_12505.
(2) Anthranilate <=> N-(5-Phospho-D-ribosyl)anthranilate. N-(5-Phospho-D-ribosyl)anthranilate + Diphosphate <=> Anthranilate + 5-Phospho-alpha-D-ribose 1-diphosphate (R01073, EC 2.4.2.18). Catalysed by anthranilate phosphoribosyltransferase: B0X70_12510.
(3) N-(5-Phospho-D-ribosyl)anthranilate <=> 1-(2-Carboxyphenylamino)-1-deoxy-D-ribulose 5-phosphate (R03509, EC 5.3.1.24). Catalysed by indole-3-glycerol phosphate synthase / phosphoribosylanthranilate isomerase: B0X70_12515; phosphoribosyl isomerase A: B0X70_04410.
(4) 1-(2-Carboxyphenylamino)-1-deoxy-D-ribulose 5-phosphate <=> Indoleglycerol phosphate. 1-(2-Carboxyphenylamino)-1-deoxy-D-ribulose 5-phosphate <=> Indoleglycerol phosphate + CO2 + H2O (R03508, EC 4.1.1.48). Catalysed by indole-3-glycerol phosphate synthase / phosphoribosylanthranilate isomerase: B0X70_12515.
(5) Indoleglycerol phosphate <=> L-Tryptophan. L-Serine + Indoleglycerol phosphate <=> L-Tryptophan + D-Glyceraldehyde 3-phosphate + H2O (R02722, EC 4.2.1.20). Catalysed by tryptophan synthase alpha chain: B0X70_12525; tryptophan synthase beta chain: B0X70_12520.

Reaction sequence 28
(1) L-Glutamine <=> Carbamoyl phosphate. 2 ATP + L-Glutamine + HCO3- + H2O <=> 2 ADP + Orthophosphate + L-Glutamate + Carbamoyl phosphate (R00575, EC 6.3.5.5). Catalysed by carbamoyl-phosphate synthase large subunit: carB (B0X70_03495); carbamoyl-phosphate synthase small subunit: B0X70_03490.
(2) Carbamoyl phosphate <=> N-Carbamoyl-L-aspartate. Carbamoyl phosphate + L-Aspartate <=> Orthophosphate + N-Carbamoyl-L-aspartate (R01397, EC 2.1.3.2). Catalysed by aspartate carbamoyltransferase catalytic subunit: B0X70_22645; aspartate carbamoyltransferase regulatory subunit: B0X70_22655.
(3) N-Carbamoyl-L-aspartate <=> (S)-Dihydroorotate. (S)-Dihydroorotate + H2O <=> N-Carbamoyl-L-aspartate (R01993, EC 3.5.2.3). Catalysed by dihydroorotase: B0X70_09480.
(4) (S)-Dihydroorotate <=> Orotate. (S)-Dihydroorotate + Quinone <=> Orotate + Hydroquinone (R01868, EC 1.3.5.2). Catalysed by dihydroorotate dehydrogenase: B0X70_09000.
(5) Orotate + 5-Phospho-alpha-D-ribose 1-diphosphate <=> Orotidine 5'-phosphate. Orotidine 5'-phosphate + Diphosphate <=> Orotate + 5-Phospho-alpha-D-ribose 1-diphosphate (R01870, EC 2.4.2.10). Catalysed by orotate phosphoribosyltransferase: B0X70_24890.
(6) Orotidine 5'-phosphate <=> UMP. Orotidine 5'-phosphate <=> UMP + CO2 (R00965, EC 4.1.1.23). Catalysed by orotidine-5'-phosphate decarboxylase: B0X70_12365.

Reaction sequence 29
(1) Acetyl-CoA + Oxaloacetate <=> Citrate. Reaction R00351 (B0X70_07315, B0X70_16175, B0X70_17885), as in step 1 of reaction sequence 4.
(2) Citrate <=> cis-Aconitate. Reaction R01325 (B0X70_18240, B0X70_12390), as in step 2 of reaction sequence 4.
(3) cis-Aconitate <=> Isocitrate. Reaction R01900 (B0X70_18240, B0X70_12390), as in step 2 of reaction sequence 4.
(4) Isocitrate <=> Glyoxylate. Isocitrate <=> Succinate + Glyoxylate (R00479, EC 4.1.3.1). Catalysed by isocitrate/methylisocitrate lyase: B0X70_02410.
(5) Acetyl-CoA + Glyoxylate <=> (S)-Malate. (S)-Malate + CoA <=> Acetyl-CoA + H2O + Glyoxylate (R00472, EC 2.3.3.9). Catalysed by malate synthase: B0X70_02405.
(6) (S)-Malate <=> Oxaloacetate. Reaction R00342 (B0X70_22900), as in step 10 of reaction sequence 4.

Reaction sequence 30 (genes listed for only part of it)
(1) Geranylgeranyl diphosphate <=> Prephytoene diphosphate. 2 Geranylgeranyl diphosphate <=> Diphosphate + Prephytoene diphosphate (R02065, EC 2.5.1.32). Catalysed by 15-cis-phytoene synthase: B0X70_02670.
(2) Prephytoene diphosphate <=> 15-cis-Phytoene. Prephytoene diphosphate <=> Diphosphate + 15-cis-Phytoene (R04218, EC 2.5.1.32). Catalysed by 15-cis-phytoene synthase: B0X70_02670.
(3) 15-cis-Phytoene <=> 15,9'-dicis-Phytofluene. Reaction R09653. No gene is listed for this step.
(4) 15,9'-dicis-Phytofluene <=> 9,15,9'-tricis-zeta-Carotene. Reaction R09654. No gene is listed for this step.
(5) 9,15,9'-tricis-zeta-Carotene <=> 9,9'-dicis-zeta-Carotene. Reaction R09655. No gene is listed for this step.
(6) 9,9'-dicis-zeta-Carotene <=> 7,9,9'-tricis-Neurosporene. Reaction R09656. No gene is listed for this step.
(7) 7,9,9'-tricis-Neurosporene <=> 7,9,7',9'-tetracis-Lycopene. Reaction R09658. No gene is listed for this step.
(8) 7,9,7',9'-tetracis-Lycopene <=> Lycopene. Reaction R07512. No gene is listed for this step.
(9) From the product of step 2: 15-cis-Phytoene <=> all-trans-Phytofluene. 15-cis-Phytoene + Acceptor <=> all-trans-Phytofluene + Reduced acceptor (R09692, EC 1.3.99.28, 1.3.99.29, 1.3.99.31). Catalysed by phytoene desaturase: B0X70_02675.
(10) all-trans-Phytofluene <=> all-trans-zeta-Carotene. all-trans-Phytofluene + Acceptor <=> all-trans-zeta-Carotene + Reduced acceptor (R04787, EC 1.3.99.28, 1.3.99.29, 1.3.99.31). Catalysed by phytoene desaturase: B0X70_02675.
(11) all-trans-zeta-Carotene <=> all-trans-Neurosporene. all-trans-zeta-Carotene + Reduced acceptor + Oxygen <=> all-trans-Neurosporene + 2 H2O + Acceptor (R04798, EC 1.3.99.26, 1.3.99.28, 1.3.99.31). Catalysed by phytoene desaturase: B0X70_02675.
(12) all-trans-Neurosporene <=> Lycopene. all-trans-Neurosporene + Reduced acceptor + Oxygen <=> Lycopene + Acceptor + 2 H2O (R04800, EC 1.3.99.26, 1.3.99.31). Catalysed by phytoene desaturase: B0X70_02675.

Reaction sequence 31
(1) UDP-glucose <=> UDP-glucuronate. UDP-glucose + H2O + 2 NAD+ <=> UDP-glucuronate + 2 NADH + 2 H+ (R00286, EC 1.1.1.22). Catalysed by UDPglucose 6-dehydrogenase: B0X70_12645.
(2) UDP-glucuronate <=> UDP-L-Ara4O. UDP-glucuronate + NAD+ <=> UDP-L-Ara4O + CO2 + NADH + H+ (R07658, EC 1.1.1.305). Catalysed by UDP-4-amino-4-deoxy-L-arabinose formyltransferase / UDP-glucuronic acid dehydrogenase (UDP-4-keto-hexauronic acid decarboxylating): B0X70_13545.
(3) UDP-L-Ara4O <=> UDP-L-Ara4N. UDP-L-Ara4O + L-Glutamate <=> UDP-L-Ara4N + 2-Oxoglutarate (R07659, EC 2.6.1.87). Catalysed by UDP-4-amino-4-deoxy-L-arabinose-oxoglutarate aminotransferase: B0X70_13555.
(4) UDP-L-Ara4N <=> UDP-L-Ara4FN. 10-Formyltetrahydrofolate + UDP-L-Ara4N <=> Tetrahydrofolate + UDP-L-Ara4FN (R07660, EC 2.1.2.13). Catalysed by UDP-4-amino-4-deoxy-L-arabinose formyltransferase / UDP-glucuronic acid dehydrogenase (UDP-4-keto-hexauronic acid decarboxylating): B0X70_13545.
(5) UDP-L-Ara4FN <=> Undecaprenyl phosphate alpha-L-Ara4FN. UDP-L-Ara4FN + di-trans,poly-cis-Undecaprenyl phosphate <=> Undecaprenyl phosphate alpha-L-Ara4FN + UDP (R07661, EC 2.4.2.53). Catalysed by undecaprenyl-phosphate 4-deoxy-4-formamido-L-arabinose transferase: B0X70_13550.
(6) Undecaprenyl phosphate alpha-L-Ara4FN <=> Undecaprenyl phosphate alpha-L-Ara4N. Undecaprenyl phosphate alpha-L-Ara4FN + H2O <=> Undecaprenyl phosphate alpha-L-Ara4N + Formate (R07662, EC 3.5.1.-). Catalysed by undecaprenyl phosphate-alpha-L-ara4FN deformylase: B0X70_13540.

Name of this pathway: Metabolic pathways - Photorhabdus akhurstii
KEGG pathway pakh01100
